UTI89 (AuReMe/MeneVal): palmitoleate biosynthesis I (from (5Z)-dodec-5-enoate)
Organism: an organism or community that the file does not name
8 reactions and 6 genes.

reaction | equation | compartment | EC | gene rule | PMID
RXN-10654 | a (5Z)-dodec-5-enoyl-[acp] + a malonyl-[acp] + H+ → a (7Z)-3-oxotetradec-7-enoyl-[acp] + a soluble [acyl-carrier protein] + CO2 | cytosol | - | (UTI89_C1221) or (UTI89_C1216) or (UTI89_C2608) | -
RXN-10655 | a (7Z)-3-oxotetradec-7-enoyl-[acp] + NADPH + H+ → a (3R,7Z)-3-hydroxytetradec-7-enoyl-[acp] + NADP+ | cytosol | - | UTI89_C1218 | -
RXN-10656 | a (3R,7Z)-3-hydroxytetradec-7-enoyl-[acp] → a (2E,7Z)-tetradeca-2,7-dienoyl-[acp] + H2O | cytosol | - | UTI89_C1019 | -
RXN-10657 | a (2E,7Z)-tetradeca-2,7-dienoyl-[acp] + NADH + H+ → a (7Z)-tetradec-7-enoyl-[acp] + NAD+ | cytosol | - | UTI89_C1561 | -
RXN-10658 | a (7Z)-tetradec-7-enoyl-[acp] + a malonyl-[acp] + H+ → a (9Z)-3-oxohexadec-9-enoyl-[acp] + a soluble [acyl-carrier protein] + CO2 | cytosol | - | (UTI89_C1221) or (UTI89_C1216) or (UTI89_C2608) | -
RXN-10659 | a (9Z)-3-oxohexadec-9-enoyl-[acp] + NADPH + H+ → a (3R,9Z)-3-hydroxyhexadec-9-enoyl-[acp] + NADP+ | cytosol | - | UTI89_C1218 | -
RXN-10660 | a (3R,9Z)-3-hydroxyhexadec-9-enoyl-[acp] → a (2E,9Z)-hexadeca-2,9-dienoyl-[acp] + H2O | cytosol | - | UTI89_C1019 | -
RXN-10661 | a (2E,9Z)-hexadeca-2,9-dienoyl-[acp] + NADH + H+ → a palmitoleoyl-[acp] + NAD+ | cytosol | - | UTI89_C1561 | -

Genes: UTI89_C1221, UTI89_C1216, UTI89_C2608, UTI89_C1218, UTI89_C1019, UTI89_C1561